CA2 (SystemsBioinformatics/pub-data): Fatty acid activation
Organism: an organism or community that the file does not name
3 reactions and 3 genes.
The model file names no subsystems; reactions are grouped by the subsystem or pathway that their identifiers have in BiGG, VMH, KEGG or MetaCyc, so a group may be only a fragment of its pathway.

1. Fatty acid  CoA ligase  hexadecanoate, EC 6.2.1.3
   ATP + CoA + Hexadecanoate (n-C16:0) => AMP + Diphosphate + Palmitoyl-CoA (n-C16:0CoA)  (cytosol)
   Genes: BP0532 or BP0624 or BP1099
   Note: RHEA: 30751;30752;30753;30754
BioCyc: META:RXN-9623
MetaNetX (MNX) Equation: MNXR2003
KEGG Reaction: R01280

2. Fatty acid  CoA ligase  hexadecenoate
   ATP + CoA + Hexadecenoate (n-C16:1) => AMP + Diphosphate + Hexadecenoyl-CoA (n-C16:1CoA)  (cytosol)
   Genes: BP0532 or BP0624
   Note: MetaNetX (MNX) Equation: MNXR68852

3. Fatty acid  CoA ligase  octadecenoate
   ATP + CoA + Octadecenoate (n-C18:1) => AMP + Diphosphate + Octadecenoyl-CoA (n-C18:1CoA)  (cytosol)
   Genes: BP0532 or BP0624
   Note: MetaNetX (MNX) Equation: MNXR82695

Genes: BP0532, BP0624, BP1099